Transport, extracellular in Clostridium butyricum 5521 (part 1 of 2)
Subsystem of AGORA2 Clostridium butyricum 5521, a genome-scale metabolic model of Clostridium butyricum 5521, version 2.01. It holds 182 reactions and 187 genes.

reaction | equation | compartment | EC | gene rule | PMID
12PPDt: S-Propane-1,2-diol facilitated transport | (S)-propane-1,2-diol [extracellular space] <-> (S)-propane-1,2-diol [cytosol] | several | - | - | -
4ABZt2: 4-aminobenzoic acid transport via proton symport | 4-Aminobenzoate [extracellular space] + proton [extracellular space] -> 4-Aminobenzoate [cytosol] + proton [cytosol] | several | - | - | -
5FURAt: 5-Fluorouracil transport via Faciliated Diffusion | 5-Fluorouracil [extracellular space] <-> 5-Fluorouracil [cytosol] | several | - | - | -
ACALDt: Acetaldehyde Reversible Transport | Acetaldehyde [extracellular space] <-> Acetaldehyde [cytosol] | several | - | - | -
ACGApts: N-Acetyl-D-glucosamine transport via PEP:Pyr PTS | N-acetyl-D-glucosamine [extracellular space] + Phosphoenolpyruvate [cytosol] -> N-acetyl-D-glucosamine 6-phosphate(2-) [cytosol] + Pyruvate [cytosol] | several | 2.7.1.69 | (CBY_RS05220 or CBY_RS13635) and unknown gene and CBY_RS14620 and (CBY_RS05220 or CBY_RS13635) | -
ACtr: acetate transporter | Acetate [extracellular space] <-> Acetate [cytosol] | several | - | - | -
ADNCNT3tc: Adenosine Transport Cnt3 | Adenosine [extracellular space] + proton [extracellular space] <-> Adenosine [cytosol] + proton [cytosol] | several | - | WP_003406947.1 | -
ALAASPabc: L-alanyl-L-aspartate transport via ABC system | L-alanyl-L-aspartate [extracellular space] + ATP [cytosol] + Water [cytosol] -> ADP [cytosol] + L-alanyl-L-aspartate [cytosol] + proton [cytosol] + hydrogenphosphate [cytosol] | several | - | (CBY_RS10360 or CBY_RS13310) or (CBY_RS10370 or CBY_RS13300) or (CBY_RS13305 or CBY_RS10365 or CBY_RS10325) or (CBY_RS10330 or CBY_RS13290 or CBY_RS10355 or CBY_RS15390) | -
ALAGLNabc: L-alanyl-L-glutamine transport via ABC system | L-alanyl-L-glutamine [extracellular space] + ATP [cytosol] + Water [cytosol] -> ADP [cytosol] + L-alanyl-L-glutamine [cytosol] + proton [cytosol] + hydrogenphosphate [cytosol] | several | - | (CBY_RS10360 or CBY_RS13310) or (CBY_RS10370 or CBY_RS13300) or (CBY_RS13305 or CBY_RS10325 or CBY_RS10365) or (CBY_RS13290 or CBY_RS10330 or CBY_RS10355 or CBY_RS15390) | -
ALAGLUabc: L-alanyl-L-glutamate transport via ABC system | L-alanyl-L-glutamate [extracellular space] + ATP [cytosol] + Water [cytosol] -> ADP [cytosol] + L-alanyl-L-glutamate [cytosol] + proton [cytosol] + hydrogenphosphate [cytosol] | several | - | (CBY_RS13310 or CBY_RS10360) or (CBY_RS13300 or CBY_RS10370) or (CBY_RS13305 or CBY_RS10365 or CBY_RS10325) or (CBY_RS10355 or CBY_RS15390 or CBY_RS13290 or CBY_RS10330) | -
ALAGLYabc: L-alanylglycine transport via ABC system | L-alanylglycine [extracellular space] + ATP [cytosol] + Water [cytosol] -> ADP [cytosol] + L-alanylglycine [cytosol] + proton [cytosol] + hydrogenphosphate [cytosol] | several | - | (CBY_RS10360 or CBY_RS13310) or (CBY_RS10370 or CBY_RS13300) or (CBY_RS10365 or CBY_RS10325 or CBY_RS13305) or (CBY_RS10355 or CBY_RS15390 or CBY_RS13290 or CBY_RS10330) | -
ALAHISabc: L-alanyl-L-histidine transport via ABC system | L-alanyl-L-histidine [extracellular space] + ATP [cytosol] + Water [cytosol] -> ADP [cytosol] + L-alanyl-L-histidine [cytosol] + proton [cytosol] + hydrogenphosphate [cytosol] | several | - | (CBY_RS10360 or CBY_RS13310) or (CBY_RS13300 or CBY_RS10370) or (CBY_RS13305 or CBY_RS10325 or CBY_RS10365) or (CBY_RS15390 or CBY_RS10355 or CBY_RS13290 or CBY_RS10330) | -
ALALEUabc: L-alanyl-L-leucine transport via ABC system | L-alanyl-L-leucine [extracellular space] + ATP [cytosol] + Water [cytosol] -> ADP [cytosol] + L-alanyl-L-leucine [cytosol] + proton [cytosol] + hydrogenphosphate [cytosol] | several | - | (CBY_RS10360 or CBY_RS13310) or (CBY_RS10370 or CBY_RS13300) or (CBY_RS10365 or CBY_RS10325 or CBY_RS13305) or (CBY_RS10355 or CBY_RS15390 or CBY_RS13290 or CBY_RS10330) | -
ALATHRabc: L-alanyl-L-threonine transport via ABC system | L-alanyl-L-threonine [extracellular space] + ATP [cytosol] + Water [cytosol] -> ADP [cytosol] + L-alanyl-L-threonine [cytosol] + proton [cytosol] + hydrogenphosphate [cytosol] | several | - | (CBY_RS10360 or CBY_RS13310) or (CBY_RS13300 or CBY_RS10370) or (CBY_RS10365 or CBY_RS10325 or CBY_RS13305) or (CBY_RS15390 or CBY_RS10355 or CBY_RS13290 or CBY_RS10330) | -
ALAt2r: L-Alanine Reversible Transport via Proton Symport | L-alanine [extracellular space] + proton [extracellular space] <-> L-alanine [cytosol] + proton [cytosol] | several | - | CBY_RS11080 or CBY_RS11265 | -
ALLTNt2r: Allatoin transport in via proton symport | Allantoin [extracellular space] + proton [extracellular space] <-> Allantoin [cytosol] + proton [cytosol] | several | - | CBY_RS18835 | -
ARBTpts: arbutin transport via PEP:Pyr PTS | Arbutin [extracellular space] + Phosphoenolpyruvate [cytosol] -> Arbutin 6-phosphate [cytosol] + Pyruvate [cytosol] | several | - | (CBY_RS05500 or CBY_RS00045) and CBY_RS14620 and unknown gene and (CBY_RS00045 or CBY_RS05500) and (CBY_RS00045 or CBY_RS05500) | -
ARBabc: L-arabinose transport via ABC system | L-arabinose [extracellular space] + ATP [cytosol] + Water [cytosol] -> ADP [cytosol] + L-arabinose [cytosol] + proton [cytosol] + hydrogenphosphate [cytosol] | several | 3.6.3.17 | (CBY_RS13460 or CBY_RS09220) or (unknown gene and CBY_RS08245 and unknown gene) | -
BTNabc: Biotin transport via ABC system | ATP [cytosol] + Biotin [extracellular space] + Water [cytosol] -> ADP [cytosol] + Biotin [cytosol] + proton [cytosol] + hydrogenphosphate [cytosol] | several | - | CBY_RS13570 or CBY_RS11535 | -
BUTSO3abc: butanesulfonate transport via ABC system | ATP [cytosol] + butanesulfonate [extracellular space] + Water [cytosol] -> ADP [cytosol] + butanesulfonate [cytosol] + proton [cytosol] + hydrogenphosphate [cytosol] | several | - | CBY_RS02335 and (CBY_RS02340 or CBY_RS15940) and CBY_RS02330 | -
BUTt2r: Butyrate Transport via Proton Symport, Reversible | Butyrate [extracellular space] + proton [extracellular space] <-> Butyrate [cytosol] + proton [cytosol] | several | - | - | -
BZAMt2r: Benzamide transport via proton symport | Benzamide [extracellular space] + proton [extracellular space] <-> Benzamide [cytosol] + proton [cytosol] | several | - | - | -
BZte: beta-glucuronidase reaction product export Benzoate | benzoate [cytosol] -> benzoate [extracellular space] | several | - | - | -
CADVt: Lysine/Cadaverine antiporter | 1,5-Diaminopentane [cytosol] + proton [extracellular space] + L-lysine [extracellular space] <-> 1,5-Diaminopentane [extracellular space] + proton [cytosol] + L-lysine [cytosol] | several | - | CBY_RS03485 | -
CAt4i: Calcium transport via proton antiport, irreversible | calcium(2+) [extracellular space] + proton [cytosol] -> calcium(2+) [cytosol] + proton [extracellular space] | several | - | CBY_RS11795 or cax [WP_003409595.1] | -
CD2abc1: cadmium transport out via ABC system | ATP [cytosol] + Cadmium [cytosol] + Water [cytosol] -> ADP [cytosol] + Cadmium [extracellular space] + proton [cytosol] + hydrogenphosphate [cytosol] | several | 3.6.3.3, 3.6.3.46 | CBY_RS11175 or CBY_RS08525 or CBY_RS17485 or CBY_RS15230 | -
CELBpts: cellobiose transport via PEPPyr PTS | cellobiose [extracellular space] + Phosphoenolpyruvate [cytosol] -> 6-Phospho-beta-D-glucosyl-(1,4)-D-glucose [cytosol] + Pyruvate [cytosol] | several | - | ((CBY_RS11250 or CBY_RS07365 or CBY_RS15215 or CBY_RS07300 or CBY_RS11505 or CBY_RS02745) and (CBY_RS15200 or CBY_RS07305 or CBY_RS02755 or CBY_RS19380 or CBY_RS07895 or CBY_RS11515 or CBY_RS07355)) or (CBY_RS15195 or CBY_RS11520 or CBY_RS07310 or CBY_RS07360 or CBY_RS02750) | -
CGLYabc: L-cysteinylglycine transport via ABC system | ATP [cytosol] + L-cysteinylglycine [extracellular space] + Water [cytosol] -> ADP [cytosol] + L-cysteinylglycine [cytosol] + proton [cytosol] + hydrogenphosphate [cytosol] | several | - | (CBY_RS10360 or CBY_RS13310) or (CBY_RS13300 or CBY_RS10370) or (CBY_RS13305 or CBY_RS10365 or CBY_RS10325) or (CBY_RS10330 or CBY_RS13290 or CBY_RS15390 or CBY_RS10355) | -
CO2t: CO2 Transporter via Diffusion | Carbon dioxide [extracellular space] <-> Carbon dioxide [cytosol] | several | - | - | -
COBALTt5: cobalt transport in/out via permease (no H+) | Co2+ [cytosol] <-> Co2+ [extracellular space] | several | - | CBY_RS18045 | -
CRO4t3: chromate transport out via proton antiport | chromate [cytosol] + proton [extracellular space] <-> chromate [extracellular space] + proton [cytosol] | several | - | CBY_RS14225 or CBY_RS14055 or CBY_RS14050 | -
CSNt2: cytosine transport in via proton symport | cytosine [extracellular space] + proton [extracellular space] -> cytosine [cytosol] + proton [cytosol] | several | - | (WP_003412382.1 and unknown gene) or CBY_RS18835 | -
CYSt2r: L-cysteine reversible transport via proton symport | L-cysteine [extracellular space] + proton [extracellular space] <-> L-cysteine [cytosol] + proton [cytosol] | several | - | - | -
CYTDt2r: Cytidine Transport in via Proton Symport, Reversible | Cytidine [extracellular space] + proton [extracellular space] <-> Cytidine [cytosol] + proton [cytosol] | several | - | WP_003406947.1 | -
DADNt2r: deoxyadenosine transport in via proton symport reversible | 2-deoxyadenosine [extracellular space] + proton [extracellular space] <-> 2-deoxyadenosine [cytosol] + proton [cytosol] | several | - | WP_003406947.1 and unknown gene | -
DALAt2r: D-Alanine Transport via Proton Symport | D-alanine [extracellular space] + proton [extracellular space] <-> D-alanine [cytosol] + proton [cytosol] | several | - | CBY_RS11265 or CBY_RS11080 | -
DAPabc: M-diaminopimelic acid ABC transport | meso-2,6-Diaminoheptanedioate [extracellular space] + ATP [cytosol] + Water [cytosol] -> meso-2,6-Diaminoheptanedioate [cytosol] + ADP [cytosol] + proton [cytosol] + hydrogenphosphate [cytosol] | several | - | - | -
DCYTt2r: deoxycytidine transport in via proton symport reversible | Deoxycytidine [extracellular space] + proton [extracellular space] <-> Deoxycytidine [cytosol] + proton [cytosol] | several | - | WP_003406947.1 | -
DDGLCNt2r: 2-dehydro-3-deoxy-D-gluconate transport via proton symport, reversible | 2-Dehydro-3-deoxy-D-gluconate [extracellular space] + proton [extracellular space] <-> 2-Dehydro-3-deoxy-D-gluconate [cytosol] + proton [cytosol] | several | - | CBY_RS16575 | -
DEXTRINabc: Dextrin uptake via ABC transporter | ATP [cytosol] + Dextrin [extracellular space] + Water [cytosol] -> ADP [cytosol] + Dextrin [cytosol] + proton [cytosol] + hydrogenphosphate [cytosol] | several | - | - | -
DFDCYTDabc: Gemcitabine (2,2-difluorodeoxycytidine) Purine nucleoside ABC transporter | ATP [cytosol] + Gemcitabine [extracellular space] + Water [cytosol] -> ADP [cytosol] + Gemcitabine [cytosol] + proton [cytosol] + hydrogenphosphate [cytosol] | several | - | - | -
DFDURIte: 2,2-Difluorodeoxyuridine export | 2,2-Difluorodeoxyuridine [cytosol] -> 2,2-Difluorodeoxyuridine [extracellular space] | several | - | - | -
DGSNt2: deoxyguanosine transport in via proton symport | Deoxyguanosine [extracellular space] + proton [extracellular space] -> Deoxyguanosine [cytosol] + proton [cytosol] | several | - | WP_003406947.1 | -
DINSt2: deoxyinosine transport in via proton symport | Deoxyinosine [extracellular space] + proton [extracellular space] -> Deoxyinosine [cytosol] + proton [cytosol] | several | - | WP_003406947.1 | -
DRIBabc: Deoxyribose transport via ABC system | ATP [cytosol] + 2-deoxy-D-ribose [extracellular space] + Water [cytosol] -> ADP [cytosol] + 2-deoxy-D-ribose [cytosol] + proton [cytosol] + hydrogenphosphate [cytosol] | several | - | CBY_RS17895 and CBY_RS17885 and CBY_RS17890 and CBY_RS17880 | -
DURIt2: deoxyuridine transport in via proton symport | Deoxyuridine [extracellular space] + proton [extracellular space] -> Deoxyuridine [cytosol] + proton [cytosol] | several | - | WP_003406947.1 | -
D_LACt2: D-Lactate Transport via Proton Symport | proton [extracellular space] + D-lactate [extracellular space] <-> proton [cytosol] + D-lactate [cytosol] | several | - | - | -
ETHSO3abc: ethanesulfonate transport via ABC system | ATP [cytosol] + ethanesulfonate [extracellular space] + Water [cytosol] -> ADP [cytosol] + ethanesulfonate [cytosol] + proton [cytosol] + hydrogenphosphate [cytosol] | several | - | CBY_RS02335 and CBY_RS02330 and (CBY_RS15940 or CBY_RS02340) | -
ETOHt2r: ethanol reversible transport via proton symport | Ethanol [extracellular space] + proton [extracellular space] <-> Ethanol [cytosol] + proton [cytosol] | several | - | - | -
F1PPt: Fucose 1-phosphate transport via phosphate antiport | L-Fucose 1-phosphate [extracellular space] + 2 hydrogenphosphate [cytosol] <-> L-Fucose 1-phosphate [cytosol] + 2 hydrogenphosphate [extracellular space] | several | - | CBY_RS15170 | -
FCSNt: 5-fluorocytosine transport via Faciliated Diffusion | 5-Fluorocytosine [extracellular space] <-> 5-Fluorocytosine [cytosol] | several | - | - | -
FE2abc: iron (II) transport via ABC system | ATP [cytosol] + Fe2+ [extracellular space] + Water [cytosol] -> ADP [cytosol] + Fe2+ [cytosol] + proton [cytosol] + hydrogenphosphate [cytosol] | several | - | CBY_RS16255 or CBY_RS14170 or WP_042265499.1 or CBY_RS04830 | -
FE3abc: iron (III) transport via ABC system | ATP [cytosol] + Fe3+ [extracellular space] + Water [cytosol] -> ADP [cytosol] + Fe3+ [cytosol] + proton [cytosol] + hydrogenphosphate [cytosol] | several | 3.6.3.30 | - | -
FORt2r: formate transport in via proton symport | Formate [extracellular space] + proton [extracellular space] <-> Formate [cytosol] + proton [cytosol] | several | - | (WP_003410740.1 or WP_003413470.1) or (CBY_RS05190 or CBY_RS15040) | -
FRUpts: D-fructose transport via PEP:Pyr PTS | D-Fructose [extracellular space] + Phosphoenolpyruvate [cytosol] -> D-Fructose 1-phosphate [cytosol] + Pyruvate [cytosol] | several | - | CBY_RS01150 and unknown gene and CBY_RS14620 and CBY_RS01150 and CBY_RS01150 | -
FRUt1r: Transport of D-Fructose via Uniport | D-Fructose [extracellular space] <-> D-Fructose [cytosol] | several | - | - | -
FUMt2: fumarate irreversible transport via symport | Fumarate [extracellular space] + proton [extracellular space] -> Fumarate [cytosol] + proton [cytosol] | several | - | - | -
G6Pt6_2: Glucose-6-phosphate transport via phosphate antiport | D-Glucose 6-phosphate [extracellular space] + 2 hydrogenphosphate [cytosol] -> D-Glucose 6-phosphate [cytosol] + 2 hydrogenphosphate [extracellular space] | several | - | CBY_RS15170 | -
GALTpts: Galactitol transport via PEP:Pyr PTS | galactitol [extracellular space] + Phosphoenolpyruvate [cytosol] -> Galactitol 1-phosphate [cytosol] + Pyruvate [cytosol] | several | - | unknown genes and CBY_RS14620 and unknown gene | -
GALURt2r: galacturonate transport in via proton symport | D-Galacturonate [cytosol] + proton [cytosol] <-> D-Galacturonate [extracellular space] + proton [extracellular space] | several | - | - | -
GALabc: D-galactose transport via ABC system | ATP [cytosol] + D-Galactose [extracellular space] + Water [cytosol] -> ADP [cytosol] + D-Galactose [cytosol] + proton [cytosol] + hydrogenphosphate [cytosol] | several | 3.6.3.17 | CBY_RS13770 and CBY_RS13765 and (CBY_RS10670 or CBY_RS13795 or CBY_RS13760 or CBY_RS05995) | -
GALt1r: Galactose Transport (Uniport) | D-Galactose [extracellular space] <-> D-Galactose [cytosol] | several | - | - | -
GAMpts: D-glucosamine transport via PEP:Pyr PTS | D-Glucosamine [extracellular space] + Phosphoenolpyruvate [cytosol] -> D-Glucosamine 6-phosphate [cytosol] + Pyruvate [cytosol] | several | - | CBY_RS14620 and unknown gene | -
GLCabc: D-glucose transport via ABC system | ATP [cytosol] + D-glucose [extracellular space] + Water [cytosol] -> ADP [cytosol] + D-glucose [cytosol] + proton [cytosol] + hydrogenphosphate [cytosol] | several | 3.6.3.17 | CBY_RS13460 or CBY_RS09220 | -
GLCpts: D-glucose transport via PEP:Pyr PTS | D-glucose [extracellular space] + Phosphoenolpyruvate [cytosol] -> D-Glucose 6-phosphate [cytosol] + Pyruvate [cytosol] | several | - | (CBY_RS11675 and (CBY_RS11680 or CBY_RS11675) and CBY_RS11675) or (CBY_RS11675 and CBY_RS11675 and CBY_RS14620 and unknown gene and (CBY_RS11675 or CBY_RS11680)) or ((CBY_RS14785 or CBY_RS04995) and (CBY_RS04995 or CBY_RS14785)) | -
GLNabc: L-glutamine transport via ABC system | ATP [cytosol] + L-glutamine [extracellular space] + Water [cytosol] -> ADP [cytosol] + L-glutamine [cytosol] + proton [cytosol] + hydrogenphosphate [cytosol] | several | 3.6.3.21 | CBY_RS11565 and CBY_RS11565 and CBY_RS11575 | -
GLUt4r: Na+/glutamate symport (reversible) | L-glutamate [extracellular space] + Sodium [extracellular space] <-> L-glutamate [cytosol] + Sodium [cytosol] | several | - | CBY_RS09170 or CBY_RS16055 | -
GLYASNabc: Glycyl-L-asparagine transport via ABC system | ATP [cytosol] + Glycyl-L-asparagine [extracellular space] + Water [cytosol] -> ADP [cytosol] + Glycyl-L-asparagine [cytosol] + proton [cytosol] + hydrogenphosphate [cytosol] | several | - | (CBY_RS10360 or CBY_RS13310) or (CBY_RS10370 or CBY_RS13300) or (CBY_RS10325 or CBY_RS10365 or CBY_RS13305) or (CBY_RS13290 or CBY_RS10330 or CBY_RS10355 or CBY_RS15390) | -
GLYASPabc: Glycyl-L-aspartate transport via ABC system | ATP [cytosol] + Glycyl-L-aspartate [extracellular space] + Water [cytosol] -> ADP [cytosol] + Glycyl-L-aspartate [cytosol] + proton [cytosol] + hydrogenphosphate [cytosol] | several | - | (CBY_RS13310 or CBY_RS10360) or (CBY_RS10370 or CBY_RS13300) or (CBY_RS13305 or CBY_RS10325 or CBY_RS10365) or (CBY_RS10355 or CBY_RS15390 or CBY_RS13290 or CBY_RS10330) | -
GLYBabc: Glycine betaine transport via ABC system | ATP [cytosol] + glycine betaine [extracellular space] + Water [cytosol] -> ADP [cytosol] + glycine betaine [cytosol] + proton [cytosol] + hydrogenphosphate [cytosol] | several | - | CBY_RS07265 or CBY_RS07270 | -
GLYC3Pabc: sn-Glycerol 3-phosphate transport via ABC system | ATP [cytosol] + Glycerol 3-phosphate [extracellular space] + Water [cytosol] -> ADP [cytosol] + Glycerol 3-phosphate [cytosol] + proton [cytosol] + hydrogenphosphate [cytosol] | several | 3.6.3.20 | (CBY_RS07370 or CBY_RS05130) or CBY_RS05135 or CBY_RS05140 | -
GLYCYSabc: Gly-Cys ABC transporter | ATP [cytosol] + Gly-Cys [extracellular space] + Water [cytosol] -> ADP [cytosol] + Gly-Cys [cytosol] + proton [cytosol] + hydrogenphosphate [cytosol] | several | - | (CBY_RS10360 or CBY_RS13310) or (CBY_RS13300 or CBY_RS10370) or (CBY_RS10325 or CBY_RS10365 or CBY_RS13305) or (CBY_RS10330 or CBY_RS13290 or CBY_RS10355 or CBY_RS15390) | -
GLYGLNabc: Glycyl-L-glutamine transport via ABC system | ATP [cytosol] + Glycyl-L-glutamine [extracellular space] + Water [cytosol] -> ADP [cytosol] + Glycyl-L-glutamine [cytosol] + proton [cytosol] + hydrogenphosphate [cytosol] | several | - | (CBY_RS10360 or CBY_RS13310) or (CBY_RS13300 or CBY_RS10370) or (CBY_RS13305 or CBY_RS10325 or CBY_RS10365) or (CBY_RS13290 or CBY_RS10330 or CBY_RS10355 or CBY_RS15390) | -
GLYGLUabc: Glycyl-L-glutamate transport via ABC system | ATP [cytosol] + Glycyl-L-glutamate [extracellular space] + Water [cytosol] -> ADP [cytosol] + Glycyl-L-glutamate [cytosol] + proton [cytosol] + hydrogenphosphate [cytosol] | several | - | (CBY_RS10360 or CBY_RS13310) or (CBY_RS10370 or CBY_RS13300) or (CBY_RS13305 or CBY_RS10325 or CBY_RS10365) or (CBY_RS15390 or CBY_RS10355 or CBY_RS13290 or CBY_RS10330) | -
GLYLEUPEPT1tc: Transport of Glycylleucine by the Apical Pept1 Amino Acid Transporters | Glycylleucine [extracellular space] + proton [extracellular space] -> Glycylleucine [cytosol] + proton [cytosol] | several | - | (CBY_RS13310 or CBY_RS10360) or (CBY_RS10370 or CBY_RS13300) or (CBY_RS10325 or CBY_RS10365 or CBY_RS13305) or (CBY_RS10330 or CBY_RS13290 or CBY_RS10355 or CBY_RS15390) | -
GLYMETabc: Glycyl-L-methionine transport via ABC system | ATP [cytosol] + Glycyl-L-methionine [extracellular space] + Water [cytosol] -> ADP [cytosol] + Glycyl-L-methionine [cytosol] + proton [cytosol] + hydrogenphosphate [cytosol] | several | - | (CBY_RS10360 or CBY_RS13310) or (CBY_RS13300 or CBY_RS10370) or (CBY_RS13305 or CBY_RS10325 or CBY_RS10365) or (CBY_RS10355 or CBY_RS15390 or CBY_RS13290 or CBY_RS10330) | -
GLYPHEabc: Glycyl-L-phenylalanine transport via ABC system | ATP [cytosol] + Glycylphenylalanine [extracellular space] + Water [cytosol] -> ADP [cytosol] + Glycylphenylalanine [cytosol] + proton [cytosol] + hydrogenphosphate [cytosol] | several | - | (CBY_RS10360 or CBY_RS13310) or (CBY_RS13300 or CBY_RS10370) or (CBY_RS13305 or CBY_RS10365 or CBY_RS10325) or (CBY_RS10355 or CBY_RS15390 or CBY_RS13290 or CBY_RS10330) | -
GLYPROabc: Glycyl-L-proline transport via ABC system | ATP [cytosol] + Glycylproline [extracellular space] + Water [cytosol] -> ADP [cytosol] + Glycylproline [cytosol] + proton [cytosol] + hydrogenphosphate [cytosol] | several | - | (CBY_RS10360 or CBY_RS13310) or (CBY_RS13300 or CBY_RS10370) or (CBY_RS13305 or CBY_RS10325 or CBY_RS10365) or (CBY_RS13290 or CBY_RS10330 or CBY_RS10355 or CBY_RS15390) | -
GLYTYRabc: Glycyl-L-tyrosine transport via ABC system | ATP [cytosol] + Glycyl-L-tyrosine [extracellular space] + Water [cytosol] -> ADP [cytosol] + Glycyl-L-tyrosine [cytosol] + proton [cytosol] + hydrogenphosphate [cytosol] | several | - | (CBY_RS10360 or CBY_RS13310) or (CBY_RS10370 or CBY_RS13300) or (CBY_RS13305 or CBY_RS10365 or CBY_RS10325) or (CBY_RS13290 or CBY_RS10330 or CBY_RS10355 or CBY_RS15390) | -
H2Ot: H2O Transport via Diffusion | Water [extracellular space] <-> Water [cytosol] | several | - | - | -
H2td: hydrogen transport | Hydrogen [cytosol] <-> Hydrogen [extracellular space] | several | - | - | -
HEMEti: Heme transport via ABC system | ATP [cytosol] + Water [cytosol] + Protoheme [extracellular space] -> ADP [cytosol] + proton [cytosol] + Protoheme [cytosol] + hydrogenphosphate [cytosol] | several | 3.6.3.41 | - | -
HEXSabc: hexanesulfonate transport via ABC system | ATP [cytosol] + Water [cytosol] + hexanesulfonate [extracellular space] -> ADP [cytosol] + proton [cytosol] + hexanesulfonate [cytosol] + hydrogenphosphate [cytosol] | several | - | CBY_RS02335 and (CBY_RS02340 or CBY_RS15940) and CBY_RS02330 | -
HG2abc: Mercury (Hg+2) ABC transporter | ATP [cytosol] + Water [cytosol] + Hg2+ [cytosol] -> ADP [cytosol] + proton [cytosol] + Hg2+ [extracellular space] + hydrogenphosphate [cytosol] | several | - | CBY_RS11175 or CBY_RS08525 or CBY_RS17485 or CBY_RS15230 | -
HISt2r: L-histidine reversible transport via proton symport | proton [extracellular space] + L-histidine [extracellular space] <-> proton [cytosol] + L-histidine [cytosol] | several | - | - | -
HYXNti: Hypoxanthine transport irreversible | Hypoxanthine [extracellular space] -> Hypoxanthine [cytosol] | several | - | CBY_RS15595 or CBY_RS20310 | -
ILEabc: L-isoleucine transport via ABC system | ATP [cytosol] + Water [cytosol] + L-isoleucine [extracellular space] -> ADP [cytosol] + proton [cytosol] + L-isoleucine [cytosol] + hydrogenphosphate [cytosol] | several | - | CBY_RS04320 or CBY_RS04300 or CBY_RS04310 or CBY_RS04315 or CBY_RS04305 | -